Cardiolipin Biosynthesis CL(i-12:0/a-25:0/i-20:0/a-25:0)[rac] (SMP0427053)

Organism: Mus musculus
Category: Metabolite Pathway / Metabolic

Summary:
Cardiolipin (CL) is an important component of the inner mitochondrial membrane where it constitutes about 20% of the total lipid composition. It is essential for the optimal function of numerous enzymes that are involved in mitochondrial energy metabolism (Wikipedia). Cardiolipin biosynthesis occurs mainly in the mitochondria, but there also exists an alternative synthesis route for CDP-diacylglycerol that takes place in the endoplasmic reticulum. This second route may supplement this pathway. All membrane-localized enzymes are coloured dark green in the image. First, dihydroxyacetone phosphate (or glycerone phosphate) from glycolysis is used by the cytosolic enzyme glycerol-3-phosphate dehydrogenase [NAD(+)] to synthesize sn-glycerol 3-phosphate. Second, the mitochondrial outer membrane enzyme glycerol-3-phosphate acyltransferase esterifies an acyl-group to the sn-1 position of sn-glycerol 3-phosphate to form 1-acyl-sn-glycerol 3-phosphate (lysophosphatidic acid or LPA). Third, the enzyme 1-acyl-sn-glycerol-3-phosphate acyltransferase converts LPA into phosphatidic acid (PA or 1,2-diacyl-sn-glycerol 3-phosphate) by esterifying an acyl-group to the sn-2 position of the glycerol backbone. PA is then transferred to the inner mitochondrial membrane to continue cardiolipin synthesis. Fourth, magnesium-dependent phosphatidate cytidylyltransferase catalyzes the conversion of PA into CDP-diacylglycerol. Fifth, CDP-diacylglycerol--glycerol-3-phosphate 3-phosphatidyltransferase synthesizes phosphatidylglycerophosphate (PGP). Sixth, phosphatidylglycerophosphatase and protein-tyrosine phosphatase dephosphorylates PGP to form phosphatidylglycerol (PG). Last, cardiolipin synthase catalyzes the synthesis of cardiolipin by transferring a phosphatidyl group from a second CDP-diacylglycerol to PG. It requires a divalent metal cation cofactor.

References:
PMID 3027100, PMID 3755721, PMID 3015943, PMID 1721057, PMID 16682971, PMID 16141072